One subsystem of blankName (emilpaulitz/PCM), a genome-scale metabolic model of Synechocystis sp. PCC 6803: 16 reactions and 13 genes.

1. 2-aceto-2-hydroxybutanoate synthase, EC 2.2.1.6
   2-(alpha-Hydroxyethyl)thiamine diphosphate + 2-Oxobutanoate → (S)-2-Aceto-2-hydroxybutanoate + H+ + Thiamin diphosphate  (cytosol)
   Genes: sll0065 and sll1981 and slr2088

2. ketol-acid reductoisomerase (2-Aceto-2-hydroxybutanoate), EC 1.1.1.86
   (S)-2-Aceto-2-hydroxybutanoate → (R)-3-Hydroxy-3-methyl-2-oxopentanoate  (cytosol)
   Genes: sll1363

3. ketol-acid reductoisomerase (2-Aceto-2-hydroxybutanoate), EC 1.1.1.86
   (R)-3-Hydroxy-3-methyl-2-oxopentanoate + H+ + NADPH → (R)-2,3-Dihydroxy-3-methylpentanoate + NADP+  (cytosol)
   Genes: sll1363

4. Dihydroxy-acid dehydratase (2,3-dihydroxy-3-methylpentanoate), EC 4.2.1.9
   (R)-2,3-Dihydroxy-3-methylpentanoate → (S)-3-Methyl-2-oxopentanoic acid + H2O  (cytosol)
   Genes: slr0452

5. isoleucine transaminase, EC 2.6.1.42
   2-Oxoglutarate + L-Isoleucine ⇌ (S)-3-Methyl-2-oxopentanoic acid + L-Glutamate  (cytosol)
   Genes: slr0032

6. leucine transaminase, EC 2.6.1.6
   2-Oxoglutarate + L-Leucine ⇌ 4-Methyl-2-oxopentanoate + L-Glutamate  (cytosol)
   Genes: slr0032

7. valine transaminase, EC 2.6.1.42
   2-Oxoglutarate + L-Valine ⇌ 3-Methyl-2-oxobutanoic acid + L-Glutamate  (cytosol)
   Genes: slr0032

8. 3-hydroxyisobutyrate dehydrogenase, EC 1.1.1.31
   3-Hydroxy-2-methylpropanoate + NAD+ → H+ + (S)-Methylmalonate semialdehyde + NADH  (cytosol)
   Genes: slr0229

9. Isoleucyl-tRNA synthetase, EC 6.1.1.5
   ATP + L-Isoleucine + tRNA(Ile) → AMP + L-Isoleucyl-tRNA(Ile) + Diphosphate  (cytosol)
   Genes: sll1362

10. 3-isopropylmalate dehydrogenase reversible, EC 1.1.1.85
   (2R,3S)-3-Isopropylmalate + NAD+ → (2S)-2-Isopropyl-3-oxosuccinate + H+ + NADH  (cytosol)
   Genes: slr1517

11. 3-isopropylmalate dehydratase, EC 4.2.1.33
   (2R,3S)-3-Isopropylmalate ⇌ 2-Isopropylmaleate + H2O  (cytosol)
   Genes: sll1444 and sll1470

12. 2-isopropylmalate hydratase, EC 4.2.1.33
   2-Isopropylmaleate + H2O ⇌ alpha-Isopropylmalate  (cytosol)
   Genes: sll1444 and sll1470

13. acetohydroxy acid isomeroreductase, EC 1.1.1.86
   2-Acetolactate + H+ + NADPH → 2,3-Dihydroxy-3-methylbutanoate + NADP+  (cytosol)
   Genes: sll1363

14. dihydroxy-acid dehydratase (2,3-dihydroxy-3-methylbutanoate), EC 4.2.1.9
   2,3-Dihydroxy-3-methylbutanoate → 3-Methyl-2-oxobutanoic acid + H2O  (cytosol)
   Genes: slr0452

15. Leucyl-tRNA synthetase, EC 6.1.1.4
   ATP + L-Leucine + tRNA(Leu) → AMP + L-Leucyl-tRNA + Diphosphate  (cytosol)
   Genes: sll1074

16. Valyl-tRNA synthetase, EC 6.1.1.9
   ATP + tRNA(Val) + L-Valine → AMP + Diphosphate + L-Valyl-tRNA(Val)  (cytosol)
   Genes: slr0557

Genes: sll0065, sll1981, slr2088, slr0452, slr0229, slr0032, sll1362, slr1517, sll1444, sll1470, sll1363, sll1074, slr0557

Subsystem: Valine leucine and isoleucine biosynthesis